Pathway: Fatty acid metabolism - Sphingomonas morindae
KEGG pathway smor01212
Organism: Sphingomonas morindae (Prokaryotes > Bacteria > Alphaproteobacteria > Sphingomonas)
Projected from a reference pathway through KEGG orthologs, so not all of it need apply to this organism.
Only part of this genome's gene assignments is listed here.
Class: Pathway map

## Fatty acid biosynthesis, elongation (module M00083, complete in this genome)
1. Acetyl-[acyl-carrier protein] + Malonyl-[acyl-carrier protein] => Acetoacetyl-[acp]. Acetyl-[acyl-carrier protein] + Malonyl-[acyl-carrier protein] <=> Acetoacetyl-[acp] + CO2 + Acyl-carrier protein (R04355, EC 2.3.1.179). Catalysed by 3-oxoacyl-[acyl-carrier-protein] synthase II: fabF (LHA26_05915).
2. Acetoacetyl-[acp] => (3R)-3-Hydroxybutanoyl-[acyl-carrier protein]. (3R)-3-Hydroxybutanoyl-[acyl-carrier protein] + NADP+ <=> Acetoacetyl-[acp] + NADPH + H+ (R04533, EC 1.1.1.100). Catalysed by 3-oxoacyl-[acyl-carrier protein] reductase: LHA26_03200, fabG (LHA26_05925), LHA26_14355, LHA26_18385.
3. (3R)-3-Hydroxybutanoyl-[acyl-carrier protein] => But-2-enoyl-[acyl-carrier protein]. (3R)-3-Hydroxybutanoyl-[acyl-carrier protein] <=> But-2-enoyl-[acyl-carrier protein] + H2O (R04428, EC 4.2.1.59). Catalysed by 3-hydroxyacyl-[acyl-carrier-protein] dehydratase: fabZ (LHA26_14605).
4. But-2-enoyl-[acyl-carrier protein] => Butyryl-[acp]. Butyryl-[acp] + NAD+ <=> But-2-enoyl-[acyl-carrier protein] + NADH + H+ (R04429, EC 1.3.1.9). Catalysed by enoyl-[acyl-carrier protein] reductase I: fabI (LHA26_08740); enoyl-[acyl-carrier protein] reductase II: LHA26_04890. Alternatively: Butyryl-[acp] + NADP+ <=> But-2-enoyl-[acyl-carrier protein] + NADPH + H+ (R04430, EC 1.3.1.10). Catalysed by enoyl-[acyl-carrier protein] reductase I: fabI.
5. Butyryl-[acp] + Malonyl-[acyl-carrier protein] => 3-Oxohexanoyl-[acp]. Butyryl-[acp] + Malonyl-[acyl-carrier protein] <=> 3-Oxohexanoyl-[acp] + CO2 + Acyl-carrier protein (R04952, EC 2.3.1.179). Catalysed by 3-oxoacyl-[acyl-carrier-protein] synthase II: fabF.
6. 3-Oxohexanoyl-[acp] => (3R)-3-Hydroxyhexanoyl-[acyl-carrier protein]. (3R)-3-Hydroxyhexanoyl-[acyl-carrier protein] + NADP+ <=> 3-Oxohexanoyl-[acp] + NADPH + H+ (R04953, EC 1.1.1.100). Catalysed by 3-oxoacyl-[acyl-carrier protein] reductase: LHA26_03200, fabG, LHA26_14355, LHA26_18385.
7. (3R)-3-Hydroxyhexanoyl-[acyl-carrier protein] => trans-Hex-2-enoyl-[acp]. (3R)-3-Hydroxyhexanoyl-[acyl-carrier protein] <=> trans-Hex-2-enoyl-[acp] + H2O (R04954, EC 4.2.1.59). Catalysed by 3-hydroxyacyl-[acyl-carrier-protein] dehydratase: fabZ.
8. trans-Hex-2-enoyl-[acp] => Hexanoyl-[acp]. Hexanoyl-[acp] + NAD+ <=> trans-Hex-2-enoyl-[acp] + NADH + H+ (R04955, EC 1.3.1.9). Catalysed by enoyl-[acyl-carrier protein] reductase I: fabI; enoyl-[acyl-carrier protein] reductase II: LHA26_04890. Alternatively: Hexanoyl-[acp] + NADP+ <=> trans-Hex-2-enoyl-[acp] + NADPH + H+ (R04956, EC 1.3.1.10). Catalysed by enoyl-[acyl-carrier protein] reductase I: fabI.
9. Hexanoyl-[acp] + Malonyl-[acyl-carrier protein] => 3-Oxooctanoyl-[acp]. Hexanoyl-[acp] + Malonyl-[acyl-carrier protein] <=> 3-Oxooctanoyl-[acp] + CO2 + Acyl-carrier protein (R04957, EC 2.3.1.179). Catalysed by 3-oxoacyl-[acyl-carrier-protein] synthase II: fabF.
10. 3-Oxooctanoyl-[acp] => (3R)-3-Hydroxyoctanoyl-[acyl-carrier protein]. (3R)-3-Hydroxyoctanoyl-[acyl-carrier protein] + NADP+ <=> 3-Oxooctanoyl-[acp] + NADPH + H+ (R04536, EC 1.1.1.100). Catalysed by 3-oxoacyl-[acyl-carrier protein] reductase: LHA26_03200, fabG, LHA26_14355, LHA26_18385.
11. (3R)-3-Hydroxyoctanoyl-[acyl-carrier protein] => trans-Oct-2-enoyl-[acp]. (3R)-3-Hydroxyoctanoyl-[acyl-carrier protein] <=> trans-Oct-2-enoyl-[acp] + H2O (R04537, EC 4.2.1.59). Catalysed by 3-hydroxyacyl-[acyl-carrier-protein] dehydratase: fabZ.
12. trans-Oct-2-enoyl-[acp] => Octanoyl-[acp]. Octanoyl-[acp] + NAD+ <=> trans-Oct-2-enoyl-[acp] + NADH + H+ (R04958, EC 1.3.1.9). Catalysed by enoyl-[acyl-carrier protein] reductase I: fabI; enoyl-[acyl-carrier protein] reductase II: LHA26_04890. Alternatively: Octanoyl-[acp] + NADP+ <=> trans-Oct-2-enoyl-[acp] + NADPH + H+ (R04959, EC 1.3.1.10). Catalysed by enoyl-[acyl-carrier protein] reductase I: fabI.
13. Octanoyl-[acp] + Malonyl-[acyl-carrier protein] => 3-Oxodecanoyl-[acp]. Octanoyl-[acp] + Malonyl-[acyl-carrier protein] <=> 3-Oxodecanoyl-[acp] + CO2 + Acyl-carrier protein (R04960, EC 2.3.1.179). Catalysed by 3-oxoacyl-[acyl-carrier-protein] synthase II: fabF.
14. 3-Oxodecanoyl-[acp] => (3R)-3-Hydroxydecanoyl-[acyl-carrier protein]. (3R)-3-Hydroxydecanoyl-[acyl-carrier protein] + NADP+ <=> 3-Oxodecanoyl-[acp] + NADPH (R04534, EC 1.1.1.100). Catalysed by 3-oxoacyl-[acyl-carrier protein] reductase: LHA26_03200, fabG, LHA26_14355, LHA26_18385.
15. (3R)-3-Hydroxydecanoyl-[acyl-carrier protein] => trans-Dec-2-enoyl-[acp]. (3R)-3-Hydroxydecanoyl-[acyl-carrier protein] <=> trans-Dec-2-enoyl-[acp] + H2O (R04535, EC 4.2.1.59). Catalysed by 3-hydroxyacyl-[acyl-carrier-protein] dehydratase: fabZ.
16. trans-Dec-2-enoyl-[acp] => Decanoyl-[acp]. Decanoyl-[acp] + NAD+ <=> trans-Dec-2-enoyl-[acp] + NADH + H+ (R04961, EC 1.3.1.9). Catalysed by enoyl-[acyl-carrier protein] reductase I: fabI; enoyl-[acyl-carrier protein] reductase II: LHA26_04890. Alternatively: Decanoyl-[acp] + NADP+ <=> trans-Dec-2-enoyl-[acp] + NADPH + H+ (R04962, EC 1.3.1.10). Catalysed by enoyl-[acyl-carrier protein] reductase I: fabI.
17. Decanoyl-[acp] + Malonyl-[acyl-carrier protein] => 3-Oxododecanoyl-[acp]. Decanoyl-[acp] + Malonyl-[acyl-carrier protein] <=> 3-Oxododecanoyl-[acp] + CO2 + Acyl-carrier protein (R04963, EC 2.3.1.179). Catalysed by 3-oxoacyl-[acyl-carrier-protein] synthase II: fabF.
18. 3-Oxododecanoyl-[acp] => (3R)-3-Hydroxydodecanoyl-[acyl-carrier protein]. (3R)-3-Hydroxydodecanoyl-[acyl-carrier protein] + NADP+ <=> 3-Oxododecanoyl-[acp] + NADPH + H+ (R04964, EC 1.1.1.100). Catalysed by 3-oxoacyl-[acyl-carrier protein] reductase: LHA26_03200, fabG, LHA26_14355, LHA26_18385.
19. (3R)-3-Hydroxydodecanoyl-[acyl-carrier protein] => trans-Dodec-2-enoyl-[acp]. (3R)-3-Hydroxydodecanoyl-[acyl-carrier protein] <=> trans-Dodec-2-enoyl-[acp] + H2O (R04965, EC 4.2.1.59). Catalysed by 3-hydroxyacyl-[acyl-carrier-protein] dehydratase: fabZ.
20. trans-Dodec-2-enoyl-[acp] => Dodecanoyl-[acyl-carrier protein]. Dodecanoyl-[acyl-carrier protein] + NAD+ <=> trans-Dodec-2-enoyl-[acp] + NADH + H+ (R04724, EC 1.3.1.9). Catalysed by enoyl-[acyl-carrier protein] reductase I: fabI; enoyl-[acyl-carrier protein] reductase II: LHA26_04890. Alternatively: Dodecanoyl-[acyl-carrier protein] + NADP+ <=> trans-Dodec-2-enoyl-[acp] + NADPH + H+ (R04725, EC 1.3.1.10). Catalysed by enoyl-[acyl-carrier protein] reductase I: fabI.
21. Dodecanoyl-[acyl-carrier protein] + Malonyl-[acyl-carrier protein] => 3-Oxotetradecanoyl-[acp]. Dodecanoyl-[acyl-carrier protein] + Malonyl-[acyl-carrier protein] <=> 3-Oxotetradecanoyl-[acp] + CO2 + Acyl-carrier protein (R04726, EC 2.3.1.179). Catalysed by 3-oxoacyl-[acyl-carrier-protein] synthase II: fabF.
22. 3-Oxotetradecanoyl-[acp] => (3R)-3-Hydroxytetradecanoyl-[acyl-carrier protein]. (3R)-3-Hydroxytetradecanoyl-[acyl-carrier protein] + NADP+ <=> 3-Oxotetradecanoyl-[acp] + NADPH + H+ (R04566, EC 1.1.1.100). Catalysed by 3-oxoacyl-[acyl-carrier protein] reductase: LHA26_03200, fabG, LHA26_14355, LHA26_18385.
23. (3R)-3-Hydroxytetradecanoyl-[acyl-carrier protein] => trans-Tetradec-2-enoyl-[acp]. (3R)-3-Hydroxytetradecanoyl-[acyl-carrier protein] <=> trans-Tetradec-2-enoyl-[acp] + H2O (R04568, EC 4.2.1.59). Catalysed by 3-hydroxyacyl-[acyl-carrier-protein] dehydratase: fabZ.
24. trans-Tetradec-2-enoyl-[acp] => Tetradecanoyl-[acp]. Tetradecanoyl-[acp] + NAD+ <=> trans-Tetradec-2-enoyl-[acp] + NADH + H+ (R04966, EC 1.3.1.9). Catalysed by enoyl-[acyl-carrier protein] reductase I: fabI; enoyl-[acyl-carrier protein] reductase II: LHA26_04890. Alternatively: Tetradecanoyl-[acp] + NADP+ <=> trans-Tetradec-2-enoyl-[acp] + NADPH + H+ (R04967, EC 1.3.1.10). Catalysed by enoyl-[acyl-carrier protein] reductase I: fabI.
25. Tetradecanoyl-[acp] + Malonyl-[acyl-carrier protein] => 3-Oxohexadecanoyl-[acp]. Tetradecanoyl-[acp] + Malonyl-[acyl-carrier protein] <=> 3-Oxohexadecanoyl-[acp] + CO2 + Acyl-carrier protein (R04968, EC 2.3.1.179). Catalysed by 3-oxoacyl-[acyl-carrier-protein] synthase II: fabF.
26. 3-Oxohexadecanoyl-[acp] => (3R)-3-Hydroxypalmitoyl-[acyl-carrier protein]. (3R)-3-Hydroxypalmitoyl-[acyl-carrier protein] + NADP+ <=> 3-Oxohexadecanoyl-[acp] + NADPH + H+ (R04543, EC 1.1.1.100). Catalysed by 3-oxoacyl-[acyl-carrier protein] reductase: LHA26_03200, fabG, LHA26_14355, LHA26_18385.
27. (3R)-3-Hydroxypalmitoyl-[acyl-carrier protein] => trans-Hexadec-2-enoyl-[acp]. (3R)-3-Hydroxypalmitoyl-[acyl-carrier protein] <=> trans-Hexadec-2-enoyl-[acp] + H2O (R04544, EC 4.2.1.59). Catalysed by 3-hydroxyacyl-[acyl-carrier-protein] dehydratase: fabZ.
28. trans-Hexadec-2-enoyl-[acp] => Hexadecanoyl-[acp]. Hexadecanoyl-[acp] + NAD+ <=> trans-Hexadec-2-enoyl-[acp] + NADH + H+ (R04969, EC 1.3.1.9). Catalysed by enoyl-[acyl-carrier protein] reductase I: fabI; enoyl-[acyl-carrier protein] reductase II: LHA26_04890. Alternatively: Hexadecanoyl-[acp] + NADP+ <=> trans-Hexadec-2-enoyl-[acp] + NADPH + H+ (R04970, EC 1.3.1.10). Catalysed by enoyl-[acyl-carrier protein] reductase I: fabI.

## Fatty acid biosynthesis, initiation (module M00082, complete in this genome)
1. Acetyl-CoA => Malonyl-CoA. ATP + Acetyl-CoA + HCO3- <=> ADP + Orthophosphate + Malonyl-CoA (R00742, EC 6.4.1.2). Catalysed by acetyl-CoA carboxylase, biotin carboxylase subunit: accC (LHA26_04265); acetyl-CoA carboxylase carboxyl transferase subunit alpha: LHA26_12935; acetyl-CoA carboxylase carboxyl transferase subunit beta: accD (LHA26_12835); acetyl-CoA carboxylase biotin carboxyl carrier protein: accB (LHA26_04260).
2. Malonyl-CoA => Malonyl-[acyl-carrier protein]. Malonyl-CoA + Acyl-carrier protein <=> CoA + Malonyl-[acyl-carrier protein] (R01626, EC 2.3.1.39). Catalysed by [acyl-carrier-protein] S-malonyltransferase: fabD (LHA26_05930).
3. From the substrate of step 1: Acetyl-CoA => Acetyl-[acyl-carrier protein]. Reaction R01624.
4. Acetyl-[acyl-carrier protein] + Malonyl-[acyl-carrier protein] => Acetoacetyl-[acp]. Reaction R04355 (fabF), as in step 1 of module M00083.
- Alternative to steps 3-4: Acetyl-CoA + Malonyl-[acyl-carrier protein] => Acetoacetyl-[acp]. Acetyl-CoA + Malonyl-[acyl-carrier protein] <=> Acetoacetyl-[acp] + CoA + CO2 (R10707, EC 2.3.1.180). Catalysed by 3-oxoacyl-[acyl-carrier-protein] synthase III: LHA26_06750.

## beta-Oxidation (module M00087, partly present)
1. Palmitoyl-CoA => trans-Hexadec-2-enoyl-CoA. Reaction R01279.
2. trans-Hexadec-2-enoyl-CoA <=> (S)-3-Hydroxyhexadecanoyl-CoA. (S)-3-Hydroxyhexadecanoyl-CoA <=> trans-Hexadec-2-enoyl-CoA + H2O (R04738, EC 4.2.1.17). Catalysed by enoyl-CoA hydratase: LHA26_10910.
3. (S)-3-Hydroxyhexadecanoyl-CoA <=> 3-Oxopalmitoyl-CoA. (S)-3-Hydroxyhexadecanoyl-CoA + NAD+ <=> 3-Oxopalmitoyl-CoA + NADH + H+ (R04737, EC 1.1.1.35). Catalysed by 3-hydroxyacyl-CoA dehydrogenase: LHA26_10385.
4. 3-Oxopalmitoyl-CoA <=> Tetradecanoyl-CoA + Acetyl-CoA. Tetradecanoyl-CoA + Acetyl-CoA <=> CoA + 3-Oxopalmitoyl-CoA (R03991, EC 2.3.1.16). Catalysed by acetyl-CoA acyltransferase: LHA26_10380.
5. Tetradecanoyl-CoA => trans-Tetradec-2-enoyl-CoA. Reaction R03990.
6. trans-Tetradec-2-enoyl-CoA <=> (S)-3-Hydroxytetradecanoyl-CoA. (S)-3-Hydroxytetradecanoyl-CoA <=> trans-Tetradec-2-enoyl-CoA + H2O (R04740, EC 4.2.1.17). Catalysed by enoyl-CoA hydratase: LHA26_10910.
7. (S)-3-Hydroxytetradecanoyl-CoA <=> 3-Oxotetradecanoyl-CoA. (S)-3-Hydroxytetradecanoyl-CoA + NAD+ <=> 3-Oxotetradecanoyl-CoA + NADH (R04739, EC 1.1.1.35). Catalysed by 3-hydroxyacyl-CoA dehydrogenase: LHA26_10385.
8. 3-Oxotetradecanoyl-CoA <=> Lauroyl-CoA + Acetyl-CoA. Lauroyl-CoA + Acetyl-CoA <=> CoA + 3-Oxotetradecanoyl-CoA (R03858, EC 2.3.1.16). Catalysed by acetyl-CoA acyltransferase: LHA26_10380.
9. Lauroyl-CoA => 2-trans-Dodecenoyl-CoA. Reaction R03857.
10. 2-trans-Dodecenoyl-CoA <=> (S)-3-Hydroxydodecanoyl-CoA. (S)-3-Hydroxydodecanoyl-CoA <=> 2-trans-Dodecenoyl-CoA + H2O (R04170, EC 4.2.1.17). Catalysed by enoyl-CoA hydratase: LHA26_10910.
11. (S)-3-Hydroxydodecanoyl-CoA <=> 3-Oxododecanoyl-CoA. (S)-3-Hydroxydodecanoyl-CoA + NAD+ <=> 3-Oxododecanoyl-CoA + NADH + H+ (R04741, EC 1.1.1.35). Catalysed by 3-hydroxyacyl-CoA dehydrogenase: LHA26_10385.
12. 3-Oxododecanoyl-CoA <=> Decanoyl-CoA + Acetyl-CoA. Decanoyl-CoA + Acetyl-CoA <=> CoA + 3-Oxododecanoyl-CoA (R04742, EC 2.3.1.16). Catalysed by acetyl-CoA acyltransferase: LHA26_10380.
13. Decanoyl-CoA => trans-Dec-2-enoyl-CoA. Reaction R04754.
14. trans-Dec-2-enoyl-CoA <=> (S)-Hydroxydecanoyl-CoA. (S)-Hydroxydecanoyl-CoA <=> trans-Dec-2-enoyl-CoA + H2O (R04744, EC 4.2.1.17). Catalysed by enoyl-CoA hydratase: LHA26_10910.
15. (S)-Hydroxydecanoyl-CoA <=> 3-Oxodecanoyl-CoA. (S)-Hydroxydecanoyl-CoA + NAD+ <=> 3-Oxodecanoyl-CoA + NADH + H+ (R04743, EC 1.1.1.35). Catalysed by 3-hydroxyacyl-CoA dehydrogenase: LHA26_10385.
16. 3-Oxodecanoyl-CoA <=> Octanoyl-CoA + Acetyl-CoA. Octanoyl-CoA + Acetyl-CoA <=> CoA + 3-Oxodecanoyl-CoA (R03778, EC 2.3.1.16). Catalysed by acetyl-CoA acyltransferase: LHA26_10380.
17. Octanoyl-CoA => trans-Oct-2-enoyl-CoA. Reaction R03777.
18. trans-Oct-2-enoyl-CoA <=> (S)-3-Hydroxyoctanoyl-CoA. (S)-3-Hydroxyoctanoyl-CoA <=> trans-Oct-2-enoyl-CoA + H2O (R04746, EC 4.2.1.17). Catalysed by enoyl-CoA hydratase: LHA26_10910.
19. (S)-3-Hydroxyoctanoyl-CoA <=> 3-Oxooctanoyl-CoA. (S)-3-Hydroxyoctanoyl-CoA + NAD+ <=> 3-Oxooctanoyl-CoA + NADH + H+ (R04745, EC 1.1.1.35). Catalysed by 3-hydroxyacyl-CoA dehydrogenase: LHA26_10385.
20. 3-Oxooctanoyl-CoA <=> Hexanoyl-CoA + Acetyl-CoA. Hexanoyl-CoA + Acetyl-CoA <=> CoA + 3-Oxooctanoyl-CoA (R04747, EC 2.3.1.16). Catalysed by acetyl-CoA acyltransferase: LHA26_10380.
21. Hexanoyl-CoA => trans-Hex-2-enoyl-CoA. Reaction R04751.
22. trans-Hex-2-enoyl-CoA <=> (S)-Hydroxyhexanoyl-CoA. (S)-Hydroxyhexanoyl-CoA <=> trans-Hex-2-enoyl-CoA + H2O (R04749, EC 4.2.1.17). Catalysed by enoyl-CoA hydratase: LHA26_10910.
23. (S)-Hydroxyhexanoyl-CoA <=> 3-Oxohexanoyl-CoA. (S)-Hydroxyhexanoyl-CoA + NAD+ <=> 3-Oxohexanoyl-CoA + NADH + H+ (R04748, EC 1.1.1.35). Catalysed by 3-hydroxyacyl-CoA dehydrogenase: LHA26_10385.
24. 3-Oxohexanoyl-CoA <=> Butanoyl-CoA + Acetyl-CoA. Acetyl-CoA + Butanoyl-CoA <=> CoA + 3-Oxohexanoyl-CoA (R01177, EC 2.3.1.16, 2.3.1.9). Catalysed by acetyl-CoA C-acetyltransferase: LHA26_00235, LHA26_12305; acetyl-CoA acyltransferase: LHA26_10380.
25. Butanoyl-CoA <=> Crotonoyl-CoA. Reaction R01175.
26. Crotonoyl-CoA <=> (S)-3-Hydroxybutanoyl-CoA. (S)-3-Hydroxybutanoyl-CoA <=> Crotonoyl-CoA + H2O (R03026, EC 4.2.1.17). Catalysed by enoyl-CoA hydratase: LHA26_10910.
27. (S)-3-Hydroxybutanoyl-CoA <=> Acetoacetyl-CoA. (S)-3-Hydroxybutanoyl-CoA + NAD+ <=> Acetoacetyl-CoA + NADH + H+ (R01975, EC 1.1.1.35). Catalysed by 3-hydroxyacyl-CoA dehydrogenase: LHA26_10385.
28. Acetoacetyl-CoA <=> Acetyl-CoA. 2 Acetyl-CoA <=> CoA + Acetoacetyl-CoA (R00238, EC 2.3.1.16, 2.3.1.9). Catalysed by acetyl-CoA C-acetyltransferase: LHA26_00235, LHA26_12305; acetyl-CoA acyltransferase: LHA26_10380.

## Further reactions
- Hexadecanoic acid => Palmitoyl-CoA. ATP + Hexadecanoic acid + CoA <=> AMP + Palmitoyl-CoA + Diphosphate (R01280, EC 6.2.1.3). Catalysed by long-chain-fatty-acid---CoA ligase: LHA26_01345, LHA26_10365.
- Hexadecanoyl-[acp] => 3-Oxostearoyl-[acp]. Hexadecanoyl-[acp] + Malonyl-[acyl-carrier protein] <=> 3-Oxostearoyl-[acp] + Acyl-carrier protein + CO2 (R07762, EC 2.3.1.179). Catalysed by 3-oxoacyl-[acyl-carrier-protein] synthase II: fabF.
- 3-Oxostearoyl-[acp] => (3R)-3-Hydroxyoctadecanoyl-[acyl-carrier protein]. 3-Oxostearoyl-[acp] + NADPH + H+ <=> (3R)-3-Hydroxyoctadecanoyl-[acyl-carrier protein] + NADP+ (R07763, EC 1.1.1.100). Catalysed by 3-oxoacyl-[acyl-carrier protein] reductase: LHA26_03200, fabG, LHA26_14355, LHA26_18385.
- (3R)-3-Hydroxyoctadecanoyl-[acyl-carrier protein] => (2E)-Octadecenoyl-[acp]. (3R)-3-Hydroxyoctadecanoyl-[acyl-carrier protein] <=> (2E)-Octadecenoyl-[acp] + H2O (R07764, EC 2.3.1.-, 4.2.1.-). Catalysed by 3-hydroxyacyl-[acyl-carrier-protein] dehydratase: fabZ.
- (2E)-Octadecenoyl-[acp] => Octadecanoyl-[acyl-carrier protein]. (2E)-Octadecenoyl-[acp] + NADH + H+ <=> Octadecanoyl-[acyl-carrier protein] + NAD+ (R07765, EC 1.3.1.9). Catalysed by enoyl-[acyl-carrier protein] reductase I: fabI; enoyl-[acyl-carrier protein] reductase II: LHA26_04890.

## Modules complete in this genome
- beta-Oxidation, acyl-CoA synthesis (M00086)
- Fatty acid biosynthesis, initiation (M00082)
- Fatty acid biosynthesis, elongation (M00083)
